Glyoxylate and dicarboxylate metabolism in Blastococcus saxobsidens (strain DD2)
Subsystem of Path2Models BMID000000140950, a genome-scale metabolic model of Blastococcus saxobsidens (strain DD2). It holds 22 reactions and 39 genes.
The model assigns no subsystems; reactions are grouped by the KEGG pathway of their KEGG reaction, so a group may be only a fragment of its pathway. Arrows are two-way because the pipeline did not curate directions.

1. isocitrate hydro-lyase (cis-aconitate-forming) (MNXR30609_i), EC 4.2.1.3
   H2O + cis-aconitate(3-) ⇌ isocitrate(3-)  (intracellular)
   Genes: BLASA_3197

2. citrate hydro-lyase (cis-aconitate-forming) (MNXR443_i), EC 4.2.1.3, 4.2.1.4
   H2O + cis-aconitate(3-) ⇌ citrate  (intracellular)
   Genes: BLASA_3197

3. acetyl-CoA:oxaloacetate C-acetyltransferase (thioester-hydrolysing) (MNXR1298_i), EC 2.3.3.1, 2.3.3.3, 4.1.3.7
   H2O + acetyl-CoA(4-) + oxaloacetate ⇌ H(+) + CoA + citrate  (intracellular)
   Genes: BLASA_0671 or BLASA_0864 or BLASA_2970 or BLASA_0984 or BLASA_2877

4. Acetyl-CoA:acetyl-CoA C-acetyltransferase (MNXR341_i), EC 2.3.1.16, 2.3.1.9
   CoA + acetoacetyl-CoA(4-) ⇌ 2 acetyl-CoA(4-)  (intracellular)
   Genes: BLASA_0277 or BLASA_0792 or BLASA_3601 or BLASA_3896 or BLASA_4376

5. L-Glutamate:ammonia ligase (ADP-forming) (MNXR32767_i), EC 6.3.1.2
   H(+) + L-glutamine zwitterion + ADP + phosphate ⇌ NH4(+) + ATP + L-glutamate  (intracellular)
   Genes: BLASA_2044 or BLASA_2075 or BLASA_3520

6. Glycine:2-oxoglutarate aminotransferase (MNXR33777_i), EC 2.6.1.4, 2.6.1.44
   2-oxoglutarate + glycine ⇌ glyoxylate + L-glutamate  (intracellular)
   Genes: BLASA_2336

7. L-Serine:glyoxylate aminotransferase (MNXR5465_i), EC 2.6.1.45
   L-serine + glyoxylate ⇌ glycine + 3-hydroxypyruvate  (intracellular)
   Genes: BLASA_2336 or BLASA_3927

8. 5,10-Methylenetetrahydrofolate:glycine hydroxymethyltransferase (MNXR2619_i), EC 2.1.2.1
   (6R)-5,10-methylenetetrahydrofolate + H2O + glycine ⇌ L-serine + (6S)-5,6,7,8-tetrahydrofolate  (intracellular)
   Genes: BLASA_3927 or BLASA_2092

9. 10-Formyltetrahydrofolate amidohydrolase (MNXR2317_i), EC 3.5.1.10
   H2O + 10-formyltetrahydrofolate(2-) ⇌ H(+) + formate + (6S)-5,6,7,8-tetrahydrofolate  (intracellular)
   Genes: BLASA_2611

10. Formate:NAD+ oxidoreductase (MNXR2200_i), EC 1.2.1.2
   formate + NAD(+) ⇌ NADH(2-) + CO(2)  (intracellular)
   Genes: BLASA_0318 or BLASA_0319 or BLASA_0322 or BLASA_3039 or BLASA_3040 or BLASA_3041

11. ethylmalonyl-CoA:NADP+ oxidoreductase (decarboxylating) (MNXR9230_i), EC 1.3.1.85
   CO(2) + crotonoyl-CoA(4-) + NADPH ⇌ (2S)-ethylmalonyl-CoA + NADP(+)  (intracellular)
   Genes: BLASA_3898

12. (2S)-ethylmalonyl-CoA epimerase (MNXR61288_i), EC 5.1.99.1
   (2S)-ethylmalonyl-CoA ⇌ (S)-ethylmalonyl-CoA  (intracellular)
   Genes: BLASA_3897

13. (2R)-ethylmalonyl-CoA CoA-carbonylmutase (MNXR37835_i)
   (S)-ethylmalonyl-CoA ⇌ methylsuccinyl-CoA  (intracellular)
   Genes: BLASA_3911

14. glycine synthase (MNXR2758_i), EC 1.4.4.2, 1.8.1.4, 2.1.2.10
   glycine + (6S)-5,6,7,8-tetrahydrofolate + NAD(+) ⇌ NADH(2-) + CO(2) + NH4(+) + (6R)-5,10-methylenetetrahydrofolate  (intracellular)
   Genes: BLASA_2619 or BLASA_2092

15. (S)-malate:NAD+ oxidoreductase (MNXR3464_i), EC 1.1.1.299, 1.1.1.37, 1.1.1.38
   H(+) + NADH(2-) + oxaloacetate ⇌ NAD(+) + (S)-malate  (intracellular)
   Genes: BLASA_4209

16. ATP:(R)-glycerate 3-phosphotransferase (MNXR2756_i), EC 2.7.1.31
   H(+) + 3-phospho-D-glycerate + ADP ⇌ D-glycerate + ATP  (intracellular)
   Genes: BLASA_0124

17. (R)-Methylmalonyl-CoA CoA-carbonylmutase (MNXR3604_i), EC 5.4.99.2
   succinyl-CoA(5-) ⇌ (R)-methylmalonyl-CoA(5-)  (intracellular)
   Genes: BLASA_3889 or BLASA_4172 or BLASA_4173 or BLASA_4220 or BLASA_4348

18. Methylmalonyl-CoA epimerase (MNXR3601_i), EC 5.1.99.1
   (R)-methylmalonyl-CoA(5-) ⇌ (S)-methylmalonyl-CoA(5-)  (intracellular)
   Genes: BLASA_3897

19. Propanoyl-CoA:carbon-dioxide ligase (ADP-forming) (MNXR4384_i), EC 6.4.1.3
   H(+) + (S)-methylmalonyl-CoA(5-) + ADP + phosphate ⇌ ATP + bicarbonate + propionyl-CoA(4-)  (intracellular)
   Genes: BLASA_4149

20. (3R)-3-Hydroxybutanoyl-CoA hydro-lyase (MNXR154_i), EC 1.1.1.36, 4.2.1.55
   H2O + crotonoyl-CoA(4-) ⇌ (R)-3-hydroxybutanoyl-CoA(4-)  (intracellular)
   Genes: BLASA_3432

21. D-Ribulose 1,5-bisphosphate oxygenase (MNXR13127_i), EC 4.1.1.-, 4.1.1.39
   2 H(+) + 3-phospho-D-glycerate + 2-phosphonatoglycolate(3-) ⇌ D-ribulose 1,5-bisphosphate(4-) + dioxygen  (intracellular)
   Genes: BLASA_3036

22. hydrogen-peroxide:hydrogen-peroxide oxidoreductase (MNXR1045_i), EC 1.11.1.21, 1.11.1.6
   2 H2O + dioxygen ⇌ 2 hydrogen peroxide  (intracellular)
   Genes: BLASA_3094